De Novo Triacylglycerol Biosynthesis TG(i-20:0/i-19:0/a-13:0) (SMP0040575, PW041479)

Organism: Homo sapiens
Category: Metabolic

Description:
A triglyceride (TG, triacylglycerol, TAG, or triacylglyceride) is an ester derived from glycerol and three fatty acids. Triglycerides are the main constituents of body fat in humans and other animals, as well as vegetable fat. They are also present in the blood to enable the bidirectional transference of adipose fat and blood glucose from the liver, and are a major component of human skin oils. (Wikipedia) De novo biosynthesis of triglycerides is also known as the phosphatidic acid pathway, and it is mainly associated with the liver and adipose tissue. All membrane-localized enzymes are coloured dark green in the image. First, dihydroxyacetone phosphate (or glycerone phosphate) from glycolysis is used by the cytosolic enzyme glycerol-3-phosphate dehydrogenase [NAD(+)] to synthesize sn-glycerol 3-phosphate. Second, the mitochondrial outer membrane enzyme glycerol-3-phosphate acyltransferase esterifies an acyl-group to the sn-1 position of sn-glycerol 3-phosphate to form 1-acyl-sn-glycerol 3-phosphate (lysophosphatidic acid or LPA). The next three steps are localized to the endoplasmic reticulum membrane. The enzyme 1-acyl-sn-glycerol-3-phosphate acyltransferase converts LPA into phosphatidic acid (1,2-diacyl-sn-glycerol 3-phosphate) by esterifying an acyl-group to the sn-2 position of the glycerol backbone. Next, magnesium-dependent phosphatidate phosphatase catalyzes the conversion of phosphatidic acid into diacylglycerol. Last, the enzyme diacylglycerol O-acyltransferase synthesizes triacylglycerol from diacylglycerol and a fatty acyl-CoA.

Reactions and transport:
1. NADH + Dihydroxyacetone phosphate + Hydrogen Ion => NAD + Glycerol 3-phosphate; catalysed by Glycerol-3-phosphate dehydrogenase [NAD(+)], cytoplasmic (GPD1)
2. Isoeicosanoyl-CoA + Glycerol 3-phosphate => Coenzyme A + LPA(i-20:0/0:0); catalysed by Glycerol-3-phosphate acyltransferase 1, mitochondrial (GPAM)
3. LPA(i-20:0/0:0) + Isononadecanoyl-CoA => Coenzyme A + PA(i-20:0/i-19:0); catalysed by 1-acyl-sn-glycerol-3-phosphate acyltransferase alpha (AGPAT1)
4. Water + PA(i-20:0/i-19:0) => DG(i-20:0/i-19:0/0:0) + Phosphate; catalysed by Phosphatidate phosphatase LPIN1 (LPIN1)
5. Anteisotridecanoyl-CoA + DG(i-20:0/i-19:0/0:0) => Coenzyme A + TG(i-20:0/i-19:0/a-13:0); catalysed by Diacylglycerol O-acyltransferase 1 (DGAT1)

Linked pathways:
Glycolysis via Dihydroxyacetone phosphate

Proteins:
Glycerol-3-phosphate acyltransferase 1, mitochondrial (GPAM, Q9HCL2); Glycerol-3-phosphate dehydrogenase [NAD(+)], cytoplasmic (GPD1, P21695); 1-acyl-sn-glycerol-3-phosphate acyltransferase alpha (AGPAT1, Q99943); Diacylglycerol O-acyltransferase 1 (DGAT1, O75907); Phosphatidate phosphatase LPIN1 (LPIN1, Q14693)

Metabolites:
Anteisotridecanoyl-CoA; Coenzyme A; DG(i-20:0/i-19:0/0:0); Dihydroxyacetone phosphate; Glycerol 3-phosphate; Hydrogen Ion; Isoeicosanoyl-CoA; Isononadecanoyl-CoA; LPA(i-20:0/0:0); NAD; NADH; PA(i-20:0/i-19:0); Phosphate; TG(i-20:0/i-19:0/a-13:0); Water

References:
PMID 18238778, PMID 21873652, PMID 16214399, PMID 8944226, PMID 24549054, PMID 7772607, PMID 14702039, PMID 17974005